One subsystem of AGORA2 Streptococcus pneumoniae SPN034183, a genome-scale metabolic model of Streptococcus pneumoniae SPN034183, version 2.01: 5 reactions and 5 genes.

reaction | equation | compartment | EC | gene rule | PMID
Hydroxymethylglutaryl CoA synthase | CoA + H+ + Hydroxymethylglutaryl-CoA ⇌ Acetoacetyl-CoA + Acetyl-CoA + H2O | cytosol | 2.3.3.10 | SPN034183_RS08245 | -
Mevalonate Kinase (ATP) Cytosol | ATP + (R)-mevalonate → (R)-5-phosphonatomevalonate(3-) + ADP + H+ | cytosol | - | SPN034183_RS02060 | -
Phosphomevalonate Kinase, Cytosol | (R)-5-phosphonatomevalonate(3-) + ATP → (R)-5-Diphosphomevalonate + ADP | cytosol | - | SPN034183_RS02070 | -
Diphosphomevalonate Decarboxylase, Cytosol | (R)-5-Diphosphomevalonate + ATP → ADP + CO2 + Isopentenyl diphosphate + phosphate | cytosol | - | SPN034183_RS02065 | -
Isopentenyl-Diphosphate D-Isomerase | Isopentenyl diphosphate ⇌ Dimethylallyl diphosphate | cytosol | 5.3.3.2 | SPN034183_RS02075 | -

Genes: SPN034183_RS02065, SPN034183_RS08245, SPN034183_RS02075, SPN034183_RS02060, SPN034183_RS02070

Subsystem: Squalene and cholesterol synthesis